Cardiolipin Biosynthesis CL(18:2(9Z,12Z)/22:5(4Z,7Z,10Z,13Z,16Z)/18:2(9Z,12Z)/14:0) (SMP0658677)

Organism: Rattus norvegicus
Category: Metabolite Pathway / Metabolic
Propagated by homology from SMP0218

Summary
Cardiolipin (CL) is an important component of the inner mitochondrial membrane where it constitutes about 20% of the total lipid composition. It is essential for the optimal function of numerous enzymes that are involved in mitochondrial energy metabolism (Wikipedia). Cardiolipin biosynthesis occurs mainly in the mitochondria, but there also exists an alternative synthesis route for CDP-diacylglycerol that takes place in the endoplasmic reticulum. This second route may supplement this pathway. All membrane-localized enzymes are coloured dark green in the image. First, dihydroxyacetone phosphate (or glycerone phosphate) from glycolysis is used by the cytosolic enzyme glycerol-3-phosphate dehydrogenase [NAD(+)] to synthesize sn-glycerol 3-phosphate. Second, the mitochondrial outer membrane enzyme glycerol-3-phosphate acyltransferase esterifies an acyl-group to the sn-1 position of sn-glycerol 3-phosphate to form 1-acyl-sn-glycerol 3-phosphate (lysophosphatidic acid or LPA). Third, the enzyme 1-acyl-sn-glycerol-3-phosphate acyltransferase converts LPA into phosphatidic acid (PA or 1,2-diacyl-sn-glycerol 3-phosphate) by esterifying an acyl-group to the sn-2 position of the glycerol backbone. PA is then transferred to the inner mitochondrial membrane to continue cardiolipin synthesis. Fourth, magnesium-dependent phosphatidate cytidylyltransferase catalyzes the conversion of PA into CDP-diacylglycerol. Fifth, CDP-diacylglycerol--glycerol-3-phosphate 3-phosphatidyltransferase synthesizes phosphatidylglycerophosphate (PGP). Sixth, phosphatidylglycerophosphatase and protein-tyrosine phosphatase dephosphorylates PGP to form phosphatidylglycerol (PG). Last, cardiolipin synthase catalyzes the synthesis of cardiolipin by transferring a phosphatidyl group from a second CDP-diacylglycerol to PG. It requires a divalent metal cation cofactor.

References
PMID 15057822, PMID 22673903, PMID 15489334, PMID 15632090